Fructose and mannose metabolism in an organism or community that the file does not name
Subsystem of SRR9206254.asm1 (Gibbons-Lab/2021_microbiome_course_data), a genome-scale metabolic model of an organism or community that the file does not name. It holds 10 reactions and 15 genes.
The model file names no subsystems; reactions are grouped by the subsystem or pathway that their identifiers have in BiGG, VMH, KEGG or MetaCyc, so a group may be only a fragment of its pathway.

- ATP + D-Galactose -> ADP + D-Galactose 6-phosphate + H+ in the cytosol. A6PAG, encoded by k141_437_25.
- ATP + Beta D-Galactose -> ADP + D-Galactose 6-phosphate + H+ in the cytosol. A6PAG2, encoded by k141_437_25.
- ATP + Beta-D-fructose -> ADP + D-Fructose 6-phosphate + H+ in the cytosol. ABFPT2, no gene assigned.
- CTP + D-Fructose 6-phosphate -> CDP + D-Fructose 1,6-bisphosphate + H+ in the cytosol. CD6P, encoded by k141_434_2.
- D-Fructose 6-phosphate + ITP -> D-Fructose 1,6-bisphosphate + H+ + IDP in the cytosol. ID6P, encoded by k141_434_2.
- D-Fructose 6-phosphate + UTP -> D-Fructose 1,6-bisphosphate + H+ + UDP in the cytosol. UTP:D-fructose-6-phosphate 1-phosphotransferase EC:2.7.1.11, encoded by k141_434_2.
- D-Fructose 1-phosphate <-> Dihydroxyacetone phosphate + D-Glyceraldehyde in the cytosol. D Fructose 1 phosphate D glyceraldehyde 3 phosphate lyase (EC 4.1.2.13), encoded by k141_624_3 or k141_863_1 or k141_905_125.
- GTP + H+ + D-Mannose 1-phosphate -> GDP-D-mannose + Diphosphate in the cytosol. Mannose 1 phosphate guanylyltransferase (EC 2.7.7.13), encoded by k141_490_58 or k141_533_19 or k141_569_66 or k141_657_63 or k141_729_8 or k141_905_70.
- H+ [extracellular space] + L-Rhamnose [extracellular space] -> H+ [cytosol] + L-Rhamnose [cytosol]. L-rhamnose transport via proton symport, encoded by k141_322_2.
- NAD+ + D-Sorbitol -> D-Fructose + H+ + NADH in the cytosol. D sorbitol dehydrogenase  D fructose producing (EC 1.1.1.14, 1.1.1.15), encoded by k141_675_38 or k141_804_1 or k141_987_63.